One subsystem of ccme_p (ZOROLOLO/Chroococcidiopsis_GEM), a genome-scale metabolic model of an organism or community that the file does not name: 3 reactions and 3 genes.

reaction | equation | compartment | EC | gene rule | PMID
beta-alanine:2-oxoglutarate aminotransferase | 2-Oxoglutarate + beta-Alanine ⇌ L-Glutamate + 3-Oxopropanoate | cytosol | 2.6.1.19 | - | -
4-Aminobutanoate:2-oxoglutarate aminotransferase | 2-Oxoglutarate + GABA ⇌ L-Glutamate + 4-Oxobutanoate | cytosol | 2.6.1.19 | - | -
Succinate-semialdehyde:NAD+ oxidoreductase | H2O + NAD + 4-Oxobutanoate → 2 H+ + NADH + Succinate | cytosol | 1.2.1.24 | NZ_CP083761_1_3811 or NZ_CP083761_1_3982 or NZ_CP083761_1_847 | -

Subsystem: 4-aminobutanoate degradation I